Methylacidiphylum fumariolicum Pic - GEMv1.0.2 (cristalzucsd/Methylacidiphilum_fumariolicum): Arginine and proline metabolism
Organism: an organism or community that the file does not name
17 reactions and 18 genes.
The model file names no subsystems; reactions are grouped by the subsystem or pathway that their identifiers have in BiGG, VMH, KEGG or MetaCyc, so a group may be only a fragment of its pathway.

- N-acetyl-L-ornithine + 2-oxoglutarate <-> N-acetyl-L-glutamate 5-semialdehyde + L-glutamate in the cytosol. Acetylornithine transaminase (EC 2.6.1.11), encoded by KZZ20_RS04970 or KZZ20_RS02380.
- acetyl-CoA + L-glutamate <-> N-acetyl-L-glutamate + CoA + H+ in the cytosol. N-acetylglutamate synthase (EC 2.3.1.1), encoded by argA or argJ.
- N-acetyl-L-glutamate + ATP -> ADP + N-acetylglutamyl-phosphate in the cytosol. Acetylglutamate kinase (EC 2.7.2.8), encoded by argB.
- N-acetylglutamyl-phosphate + NADPH + H+ -> N-acetyl-L-glutamate 5-semialdehyde + NADP+ + phosphate in the cytosol. N-acetyl-g-glutamyl-phosphate reductase (EC 1.2.1.38), encoded by argC.
- ATP + L-glutamate -> ADP + gamma-L-glutamyl 5-phosphate in the cytosol. Glutamate 5-kinase (EC 2.7.2.11), encoded by proB.
- gamma-L-glutamyl 5-phosphate + NADPH + H+ -> L-glutamate-5-semialdehyde + NADP+ + phosphate in the cytosol. Glutamate-5-semialdehyde dehydrogenase (EC 1.2.1.41), encoded by KZZ20_RS02870.
- (S)-1-pyrroline-5-carboxylate + H+ + H2O <-> L-glutamate-5-semialdehyde in the cytosol. L-glutamate 5-semialdehyde dehydratase (spontaneous), no gene assigned.
- 4-aminobutanoate + 2-oxoglutarate <-> L-glutamate + succinate semialdehyde in the cytosol. 4-aminobutyrate transaminase (EC 2.6.1.19), encoded by KZZ20_RS02145.
- NAD+ + succinate semialdehyde + H2O -> NADH + 2 H+ + succinate in the cytosol. Succinate-semialdehyde dehydrogenase (NAD) (EC 1.2.1.24), encoded by KZZ20_RS07550.
- 2 ATP + L-glutamine + hydrogencarbonate + H2O -> 2 ADP + carbamoyl phosphate + L-glutamate + 2 H+ + phosphate in the cytosol. Carbamoyl-phosphate synthase (glutamine-hydrolysing) (EC 6.3.5.5), encoded by carB and carA.
- carbamoyl phosphate + L-ornithine <-> L-citrulline + H+ + phosphate in the cytosol. Ornithine carbamoyltransferase (EC 2.1.3.3), encoded by argF.
- ATP + L-aspartate + L-citrulline -> AMP + L-arginino-succinate + diphosphate + H+ in the cytosol. Argininosuccinate synthase (EC 6.3.4.5), encoded by KZZ20_RS07130.
- L-arginino-succinate -> L-arginine + fumarate in the cytosol. Argininosuccinate lyase (EC 4.3.2.1), encoded by argH.
- L-arginine + H+ <-> agmatine + CO2 in the cytosol. Arginine decarboxylase (EC 4.1.1.19), encoded by speA.
- H2O + 4-guanidinobutyramide <-> ammonium + 4-guanidinobutanoate in the cytosol. 4-guanidinobutanamidase (EC 3.5.1.4), encoded by KZZ20_RS06855.
- (S)-1-pyrroline-5-carboxylate + NADH + 2 H+ -> NAD+ + L-proline in the cytosol. Pyrroline-5-carboxylate reductase(nadh) (EC 1.5.1.2), encoded by proC.
- (S)-1-pyrroline-5-carboxylate + NADPH + 2 H+ -> NADP+ + L-proline in the cytosol. Pyrroline-5-carboxylate reductase (EC 1.5.1.2), encoded by proC.